Purine metabolism in an organism or community that the file does not name
Subsystem of Mergem of Model Exported from COBRA Toolbox translated to bigg (mergem v1.1.0) (felipeg210303/GEMcompare), a genome-scale metabolic model of an organism or community that the file does not name. It holds 4 reactions.
The model file names no subsystems; reactions are grouped by the subsystem or pathway that their identifiers have in BiGG, VMH, KEGG or MetaCyc, so a group may be only a fragment of its pathway.

1. Allantoinase, EC 3.5.2.5
   Allantoin + H2O -> Allantoate + H+  (cytoplasm)

2. ATP:nucleoside-diphosphatephosphotransferase
   ATP + NDP -> ADP + Nucleosidetriphosphate  (cytoplasm)

3. Guanine phosphoribosyltransferase, EC 2.4.2.22, 2.4.2.7, 2.4.2.8
   Guanine + 5-Phospho-alpha-D-ribose 1-diphosphate <-> GMP + Diphosphate  (cytoplasm)

4. Hypoxanthine phosphoribosyltransferase (Hypoxanthine)
   Hypoxanthine + 5-Phospho-alpha-D-ribose 1-diphosphate <-> IMP + Diphosphate  (cytoplasm)